Biotin metabolism in Bacillus pumilus ATCC 7061
Subsystem of AGORA2 Bacillus pumilus ATCC 7061, a genome-scale metabolic model of Bacillus pumilus ATCC 7061, version 2.01. It holds 15 reactions and 8 genes.

1. 8-amino-7-oxononanoate synthase (AOXSr), EC 2.3.1.47
   L-alanine + proton + Pimeloyl-CoA <-> 8-Amino-7-oxononanoate + Carbon dioxide + Coenzyme A  (cytosol)

2. adenosylmethionine-8-amino-7-oxononanoate transaminase (AMAOTr), EC 2.6.1.62
   8-Amino-7-oxononanoate + S-Adenosyl-L-methionine <-> S-Adenosyl-4-methylthio-2-oxobutanoate + 7,8-Diaminononanoate  (cytosol)
   Genes: 536229.4.782.peg or 536229.4.952.peg

3. biotin-carboxyl-carrier-protein:carbon-dioxide ligase (ADP-forming) (BTNCLi)
   Holocarboxylase (biotin covalent bound to Lys residue of apoC) + ATP + Bicarbonate -> ADP + Carboxybiotin-carboxyl-carrier protein + proton + hydrogenphosphate  (cytosol)
   Genes: g.2139.peg.1933 and unknown gene and g.2139.peg.1205 and g.2139.peg.1750

4. Biotinidase (Biotin) (BTND1), EC 3.5.1.12
   Biocytin + Water -> Biotin + L-lysine  (cytosol)
   Genes: g.2139.peg.4

5. Biotin synthase (BTS4), EC 2.8.1.6
   S-Adenosyl-L-methionine + Dethiobiotin + Sulfur -> Biotin + 5-Deoxyadenosine + proton + L-methionine  (cytosol)
   Genes: 536229.4.1205.peg

6. Malonyl-CoA methyltransferase BioC (MALCOAMT), EC 2.1.1.197
   S-Adenosyl-L-methionine + Malonyl-CoA -> S-Adenosyl-L-homocysteine + Malonyl-CoA methyl ester  (cytosol)

7. Malonyl-CoA condensation catalyzed by FabH (MALCOACD)
   proton + Malonyl-[acyl-carrier protein] + Malonyl-CoA methyl ester -> 3-ketoglutaryl-ACP methyl ester + Carbon dioxide + Coenzyme A  (cytosol)

8. 3-ketoacyl-ACP-reductase (FabG) (3OAACPR1)
   3-ketoglutaryl-ACP methyl ester + proton + Nicotinamide adenine dinucleotide phosphate - reduced -> 3-hydroxyglutaryl-ACP methyl ester + Nicotinamide adenine dinucleotide phosphate  (cytosol)

9. 3-hydroxyacyl-ACP-dehydratase (FabZ) (3HACPR1)
   3-hydroxyglutaryl-ACP methyl ester -> Enoylglutaryl-ACP methyl ester + Water  (cytosol)

10. Enoyl-ACP-reductase (FabI) (EACPR1)
   Enoylglutaryl-ACP methyl ester + proton + Nicotinamide adenine dinucleotide phosphate - reduced -> Glutaryl-ACP methyl ester + Nicotinamide adenine dinucleotide phosphate  (cytosol)

11. Glutaryl-ACP condensation catalyzed by FabB or FabF (GACPCD)
   Glutaryl-ACP methyl ester + proton + Malonyl-[acyl-carrier protein] -> 3-ketopimeloyl-ACP methyl ester + acyl carrier protein + Carbon dioxide  (cytosol)

12. 3-ketoacyl-ACP-reductase (FabG) (3OAACPR2)
   3-ketopimeloyl-ACP methyl ester + proton + Nicotinamide adenine dinucleotide phosphate - reduced -> 3-hydroxypimeloyl-ACP methyl ester + Nicotinamide adenine dinucleotide phosphate  (cytosol)

13. 3-hydroxyacyl-ACP-dehydratase (FabZ) (3HACPR2)
   3-hydroxypimeloyl-ACP methyl ester -> Enoylpimeloyl-ACP methyl ester + Water  (cytosol)

14. Enoyl-ACP-reductase (FabI) (EACPR2)
   Enoylpimeloyl-ACP methyl ester + proton + Nicotinamide adenine dinucleotide phosphate - reduced -> Nicotinamide adenine dinucleotide phosphate + Pimeloyl-ACP methyl ester  (cytosol)

15. Cleavage of ester from pimeloyl-ACP methyl ester (BioH) (PMACPME), EC 3.1.1.85
   Water + Pimeloyl-ACP methyl ester -> proton + methanol + Pimeloyl-ACP  (cytosol)
   Genes: 536229.4.3975_4.peg